A KEGG organism pathway
Organism: Peredibacter starrii (Prokaryotes > Bacteria > Bdellovibrionota > Peredibacter) (part 1 of 6)
Derived from the reference map by orthology, which does not show that the pathway is active here.

## Reaction sequence 1
1) Acetyl-[acyl-carrier protein] + Malonyl-[acyl-carrier protein] <=> Acetoacetyl-[acp]. Acetyl-[acyl-carrier protein] + Malonyl-[acyl-carrier protein] <=> Acetoacetyl-[acp] + CO2 + Acyl-carrier protein (R04355, EC 2.3.1.179). Catalysed by 3-oxoacyl-[acyl-carrier-protein] synthase II: fabF (SOO65_05140), SOO65_11645.
2) Acetoacetyl-[acp] <=> (3R)-3-Hydroxybutanoyl-[acyl-carrier protein]. (3R)-3-Hydroxybutanoyl-[acyl-carrier protein] + NADP+ <=> Acetoacetyl-[acp] + NADPH + H+ (R04533, EC 1.1.1.100). Catalysed by 3-oxoacyl-[acyl-carrier protein] reductase: fabG (SOO65_05150), fabG (SOO65_11700).
3) (3R)-3-Hydroxybutanoyl-[acyl-carrier protein] <=> But-2-enoyl-[acyl-carrier protein]. (3R)-3-Hydroxybutanoyl-[acyl-carrier protein] <=> But-2-enoyl-[acyl-carrier protein] + H2O (R04428, EC 4.2.1.59). Catalysed by 3-hydroxyacyl-[acyl-carrier-protein] dehydratase: SOO65_11695, SOO65_18445.
4) But-2-enoyl-[acyl-carrier protein] <=> Butyryl-[acp]. Butyryl-[acp] + NAD+ <=> But-2-enoyl-[acyl-carrier protein] + NADH + H+ (R04429, EC 1.3.1.9). Catalysed by enoyl-[acyl-carrier protein] reductase I: SOO65_03090, SOO65_11690; enoyl-[acyl-carrier protein] reductase II: SOO65_12160. Alternatively: Butyryl-[acp] + NADP+ <=> But-2-enoyl-[acyl-carrier protein] + NADPH + H+ (R04430, EC 1.3.1.10). Catalysed by enoyl-[acyl-carrier protein] reductase I: SOO65_03090, SOO65_11690.
5) Butyryl-[acp] + Malonyl-[acyl-carrier protein] <=> 3-Oxohexanoyl-[acp]. Butyryl-[acp] + Malonyl-[acyl-carrier protein] <=> 3-Oxohexanoyl-[acp] + CO2 + Acyl-carrier protein (R04952, EC 2.3.1.179). Catalysed by 3-oxoacyl-[acyl-carrier-protein] synthase II: fabF, SOO65_11645.
6) 3-Oxohexanoyl-[acp] <=> (3R)-3-Hydroxyhexanoyl-[acyl-carrier protein]. (3R)-3-Hydroxyhexanoyl-[acyl-carrier protein] + NADP+ <=> 3-Oxohexanoyl-[acp] + NADPH + H+ (R04953, EC 1.1.1.100). Catalysed by 3-oxoacyl-[acyl-carrier protein] reductase: fabG.
7) (3R)-3-Hydroxyhexanoyl-[acyl-carrier protein] <=> trans-Hex-2-enoyl-[acp]. (3R)-3-Hydroxyhexanoyl-[acyl-carrier protein] <=> trans-Hex-2-enoyl-[acp] + H2O (R04954, EC 4.2.1.59). Catalysed by 3-hydroxyacyl-[acyl-carrier-protein] dehydratase: SOO65_11695, SOO65_18445.
8) trans-Hex-2-enoyl-[acp] <=> Hexanoyl-[acp]. Hexanoyl-[acp] + NAD+ <=> trans-Hex-2-enoyl-[acp] + NADH + H+ (R04955, EC 1.3.1.9). Catalysed by enoyl-[acyl-carrier protein] reductase I: SOO65_03090, SOO65_11690; enoyl-[acyl-carrier protein] reductase II: SOO65_12160. Alternatively: Hexanoyl-[acp] + NADP+ <=> trans-Hex-2-enoyl-[acp] + NADPH + H+ (R04956, EC 1.3.1.10). Catalysed by enoyl-[acyl-carrier protein] reductase I: SOO65_03090, SOO65_11690.
9) Hexanoyl-[acp] + Malonyl-[acyl-carrier protein] <=> 3-Oxooctanoyl-[acp]. Hexanoyl-[acp] + Malonyl-[acyl-carrier protein] <=> 3-Oxooctanoyl-[acp] + CO2 + Acyl-carrier protein (R04957, EC 2.3.1.179). Catalysed by 3-oxoacyl-[acyl-carrier-protein] synthase II: fabF, SOO65_11645.
10) 3-Oxooctanoyl-[acp] <=> (3R)-3-Hydroxyoctanoyl-[acyl-carrier protein]. (3R)-3-Hydroxyoctanoyl-[acyl-carrier protein] + NADP+ <=> 3-Oxooctanoyl-[acp] + NADPH + H+ (R04536, EC 1.1.1.100). Catalysed by 3-oxoacyl-[acyl-carrier protein] reductase: fabG.
11) (3R)-3-Hydroxyoctanoyl-[acyl-carrier protein] <=> trans-Oct-2-enoyl-[acp]. (3R)-3-Hydroxyoctanoyl-[acyl-carrier protein] <=> trans-Oct-2-enoyl-[acp] + H2O (R04537, EC 4.2.1.59). Catalysed by 3-hydroxyacyl-[acyl-carrier-protein] dehydratase: SOO65_11695, SOO65_18445.
12) trans-Oct-2-enoyl-[acp] <=> Octanoyl-[acp]. Octanoyl-[acp] + NAD+ <=> trans-Oct-2-enoyl-[acp] + NADH + H+ (R04958, EC 1.3.1.9). Catalysed by enoyl-[acyl-carrier protein] reductase I: SOO65_03090, SOO65_11690; enoyl-[acyl-carrier protein] reductase II: SOO65_12160. Alternatively: Octanoyl-[acp] + NADP+ <=> trans-Oct-2-enoyl-[acp] + NADPH + H+ (R04959, EC 1.3.1.10). Catalysed by enoyl-[acyl-carrier protein] reductase I: SOO65_03090, SOO65_11690.
13) Octanoyl-[acp] + Malonyl-[acyl-carrier protein] <=> 3-Oxodecanoyl-[acp]. Octanoyl-[acp] + Malonyl-[acyl-carrier protein] <=> 3-Oxodecanoyl-[acp] + CO2 + Acyl-carrier protein (R04960, EC 2.3.1.179). Catalysed by 3-oxoacyl-[acyl-carrier-protein] synthase II: fabF, SOO65_11645.
14) 3-Oxodecanoyl-[acp] <=> (3R)-3-Hydroxydecanoyl-[acyl-carrier protein]. (3R)-3-Hydroxydecanoyl-[acyl-carrier protein] + NADP+ <=> 3-Oxodecanoyl-[acp] + NADPH (R04534, EC 1.1.1.100). Catalysed by 3-oxoacyl-[acyl-carrier protein] reductase: fabG.
15) (3R)-3-Hydroxydecanoyl-[acyl-carrier protein] <=> trans-Dec-2-enoyl-[acp]. (3R)-3-Hydroxydecanoyl-[acyl-carrier protein] <=> trans-Dec-2-enoyl-[acp] + H2O (R04535, EC 4.2.1.59). Catalysed by 3-hydroxyacyl-[acyl-carrier-protein] dehydratase: SOO65_11695, SOO65_18445.
16) trans-Dec-2-enoyl-[acp] <=> Decanoyl-[acp]. Decanoyl-[acp] + NAD+ <=> trans-Dec-2-enoyl-[acp] + NADH + H+ (R04961, EC 1.3.1.9). Catalysed by enoyl-[acyl-carrier protein] reductase I: SOO65_03090, SOO65_11690; enoyl-[acyl-carrier protein] reductase II: SOO65_12160. Alternatively: Decanoyl-[acp] + NADP+ <=> trans-Dec-2-enoyl-[acp] + NADPH + H+ (R04962, EC 1.3.1.10). Catalysed by enoyl-[acyl-carrier protein] reductase I: SOO65_03090, SOO65_11690.
17) Decanoyl-[acp] + Malonyl-[acyl-carrier protein] <=> 3-Oxododecanoyl-[acp]. Decanoyl-[acp] + Malonyl-[acyl-carrier protein] <=> 3-Oxododecanoyl-[acp] + CO2 + Acyl-carrier protein (R04963, EC 2.3.1.179). Catalysed by 3-oxoacyl-[acyl-carrier-protein] synthase II: fabF, SOO65_11645.
18) 3-Oxododecanoyl-[acp] <=> (3R)-3-Hydroxydodecanoyl-[acyl-carrier protein]. (3R)-3-Hydroxydodecanoyl-[acyl-carrier protein] + NADP+ <=> 3-Oxododecanoyl-[acp] + NADPH + H+ (R04964, EC 1.1.1.100). Catalysed by 3-oxoacyl-[acyl-carrier protein] reductase: fabG.
19) (3R)-3-Hydroxydodecanoyl-[acyl-carrier protein] <=> trans-Dodec-2-enoyl-[acp]. (3R)-3-Hydroxydodecanoyl-[acyl-carrier protein] <=> trans-Dodec-2-enoyl-[acp] + H2O (R04965, EC 4.2.1.59). Catalysed by 3-hydroxyacyl-[acyl-carrier-protein] dehydratase: SOO65_11695, SOO65_18445.
20) trans-Dodec-2-enoyl-[acp] <=> Dodecanoyl-[acyl-carrier protein]. Dodecanoyl-[acyl-carrier protein] + NAD+ <=> trans-Dodec-2-enoyl-[acp] + NADH + H+ (R04724, EC 1.3.1.9). Catalysed by enoyl-[acyl-carrier protein] reductase I: SOO65_03090, SOO65_11690; enoyl-[acyl-carrier protein] reductase II: SOO65_12160. Alternatively: Dodecanoyl-[acyl-carrier protein] + NADP+ <=> trans-Dodec-2-enoyl-[acp] + NADPH + H+ (R04725, EC 1.3.1.10). Catalysed by enoyl-[acyl-carrier protein] reductase I: SOO65_03090, SOO65_11690.
21) Dodecanoyl-[acyl-carrier protein] + Malonyl-[acyl-carrier protein] <=> 3-Oxotetradecanoyl-[acp]. Dodecanoyl-[acyl-carrier protein] + Malonyl-[acyl-carrier protein] <=> 3-Oxotetradecanoyl-[acp] + CO2 + Acyl-carrier protein (R04726, EC 2.3.1.179). Catalysed by 3-oxoacyl-[acyl-carrier-protein] synthase II: fabF, SOO65_11645.
22) 3-Oxotetradecanoyl-[acp] <=> (3R)-3-Hydroxytetradecanoyl-[acyl-carrier protein]. (3R)-3-Hydroxytetradecanoyl-[acyl-carrier protein] + NADP+ <=> 3-Oxotetradecanoyl-[acp] + NADPH + H+ (R04566, EC 1.1.1.100). Catalysed by 3-oxoacyl-[acyl-carrier protein] reductase: fabG.
23) (3R)-3-Hydroxytetradecanoyl-[acyl-carrier protein] <=> trans-Tetradec-2-enoyl-[acp]. (3R)-3-Hydroxytetradecanoyl-[acyl-carrier protein] <=> trans-Tetradec-2-enoyl-[acp] + H2O (R04568, EC 4.2.1.59). Catalysed by 3-hydroxyacyl-[acyl-carrier-protein] dehydratase: SOO65_11695, SOO65_18445.
24) trans-Tetradec-2-enoyl-[acp] <=> Tetradecanoyl-[acp]. Tetradecanoyl-[acp] + NAD+ <=> trans-Tetradec-2-enoyl-[acp] + NADH + H+ (R04966, EC 1.3.1.9). Catalysed by enoyl-[acyl-carrier protein] reductase I: SOO65_03090, SOO65_11690; enoyl-[acyl-carrier protein] reductase II: SOO65_12160. Alternatively: Tetradecanoyl-[acp] + NADP+ <=> trans-Tetradec-2-enoyl-[acp] + NADPH + H+ (R04967, EC 1.3.1.10). Catalysed by enoyl-[acyl-carrier protein] reductase I: SOO65_03090, SOO65_11690.
25) Tetradecanoyl-[acp] + Malonyl-[acyl-carrier protein] <=> 3-Oxohexadecanoyl-[acp]. Tetradecanoyl-[acp] + Malonyl-[acyl-carrier protein] <=> 3-Oxohexadecanoyl-[acp] + CO2 + Acyl-carrier protein (R04968, EC 2.3.1.179). Catalysed by 3-oxoacyl-[acyl-carrier-protein] synthase II: fabF, SOO65_11645.
26) 3-Oxohexadecanoyl-[acp] <=> (3R)-3-Hydroxypalmitoyl-[acyl-carrier protein]. (3R)-3-Hydroxypalmitoyl-[acyl-carrier protein] + NADP+ <=> 3-Oxohexadecanoyl-[acp] + NADPH + H+ (R04543, EC 1.1.1.100). Catalysed by 3-oxoacyl-[acyl-carrier protein] reductase: fabG.
27) (3R)-3-Hydroxypalmitoyl-[acyl-carrier protein] <=> trans-Hexadec-2-enoyl-[acp]. (3R)-3-Hydroxypalmitoyl-[acyl-carrier protein] <=> trans-Hexadec-2-enoyl-[acp] + H2O (R04544, EC 4.2.1.59). Catalysed by 3-hydroxyacyl-[acyl-carrier-protein] dehydratase: SOO65_11695, SOO65_18445.
28) trans-Hexadec-2-enoyl-[acp] <=> Hexadecanoyl-[acp]. Hexadecanoyl-[acp] + NAD+ <=> trans-Hexadec-2-enoyl-[acp] + NADH + H+ (R04969, EC 1.3.1.9). Catalysed by enoyl-[acyl-carrier protein] reductase I: SOO65_03090, SOO65_11690; enoyl-[acyl-carrier protein] reductase II: SOO65_12160. Alternatively: Hexadecanoyl-[acp] + NADP+ <=> trans-Hexadec-2-enoyl-[acp] + NADPH + H+ (R04970, EC 1.3.1.10). Catalysed by enoyl-[acyl-carrier protein] reductase I: SOO65_03090, SOO65_11690.

## Reaction sequence 2 (genes listed for only part of it)
1) Palmitoyl-CoA <=> trans-Hexadec-2-enoyl-CoA. Palmitoyl-CoA + FAD <=> trans-Hexadec-2-enoyl-CoA + FADH2 (R01279, EC 1.3.8.7). Catalysed by acyl-CoA dehydrogenase: SOO65_01095.
2) trans-Hexadec-2-enoyl-CoA <=> (S)-3-Hydroxyhexadecanoyl-CoA. (S)-3-Hydroxyhexadecanoyl-CoA <=> trans-Hexadec-2-enoyl-CoA + H2O (R04738, EC 4.2.1.17). Catalysed by enoyl-CoA hydratase: SOO65_06020; 3-hydroxyacyl-CoA dehydrogenase / enoyl-CoA hydratase / 3-hydroxybutyryl-CoA epimerase: SOO65_13185; 3-hydroxyacyl-CoA dehydrogenase / enoyl-CoA hydratase / 3-hydroxybutyryl-CoA epimerase / enoyl-CoA isomerase: fadB (SOO65_10275).
3) (S)-3-Hydroxyhexadecanoyl-CoA <=> 3-Oxopalmitoyl-CoA. (S)-3-Hydroxyhexadecanoyl-CoA + NAD+ <=> 3-Oxopalmitoyl-CoA + NADH + H+ (R04737, EC 1.1.1.35). Catalysed by 3-hydroxyacyl-CoA dehydrogenase / enoyl-CoA hydratase / 3-hydroxybutyryl-CoA epimerase: SOO65_13185; 3-hydroxyacyl-CoA dehydrogenase / enoyl-CoA hydratase / 3-hydroxybutyryl-CoA epimerase / enoyl-CoA isomerase: fadB.
4) 3-Oxopalmitoyl-CoA <=> Tetradecanoyl-CoA + Acetyl-CoA. Tetradecanoyl-CoA + Acetyl-CoA <=> CoA + 3-Oxopalmitoyl-CoA (R03991, EC 2.3.1.16). Catalysed by acetyl-CoA acyltransferase: fadA (SOO65_10270), SOO65_13190.
5) Tetradecanoyl-CoA <=> trans-Tetradec-2-enoyl-CoA. Tetradecanoyl-CoA + FAD <=> trans-Tetradec-2-enoyl-CoA + FADH2 (R03990, EC 1.3.8.7). Catalysed by acyl-CoA dehydrogenase: SOO65_01095.
6) trans-Tetradec-2-enoyl-CoA <=> (S)-3-Hydroxytetradecanoyl-CoA. (S)-3-Hydroxytetradecanoyl-CoA <=> trans-Tetradec-2-enoyl-CoA + H2O (R04740, EC 4.2.1.17). Catalysed by enoyl-CoA hydratase: SOO65_06020; 3-hydroxyacyl-CoA dehydrogenase / enoyl-CoA hydratase / 3-hydroxybutyryl-CoA epimerase: SOO65_13185; 3-hydroxyacyl-CoA dehydrogenase / enoyl-CoA hydratase / 3-hydroxybutyryl-CoA epimerase / enoyl-CoA isomerase: fadB.
7) (S)-3-Hydroxytetradecanoyl-CoA <=> 3-Oxotetradecanoyl-CoA. (S)-3-Hydroxytetradecanoyl-CoA + NAD+ <=> 3-Oxotetradecanoyl-CoA + NADH (R04739, EC 1.1.1.35). Catalysed by 3-hydroxyacyl-CoA dehydrogenase / enoyl-CoA hydratase / 3-hydroxybutyryl-CoA epimerase: SOO65_13185; 3-hydroxyacyl-CoA dehydrogenase / enoyl-CoA hydratase / 3-hydroxybutyryl-CoA epimerase / enoyl-CoA isomerase: fadB.
8) 3-Oxotetradecanoyl-CoA <=> Lauroyl-CoA + Acetyl-CoA. Lauroyl-CoA + Acetyl-CoA <=> CoA + 3-Oxotetradecanoyl-CoA (R03858, EC 2.3.1.16). Catalysed by acetyl-CoA acyltransferase: fadA, SOO65_13190.
9) Lauroyl-CoA <=> 2-trans-Dodecenoyl-CoA. Lauroyl-CoA + FAD <=> 2-trans-Dodecenoyl-CoA + FADH2 (R03857, EC 1.3.8.7). Catalysed by acyl-CoA dehydrogenase: SOO65_01095.
10) 2-trans-Dodecenoyl-CoA <=> (S)-3-Hydroxydodecanoyl-CoA. (S)-3-Hydroxydodecanoyl-CoA <=> 2-trans-Dodecenoyl-CoA + H2O (R04170, EC 4.2.1.17). Catalysed by enoyl-CoA hydratase: SOO65_06020; 3-hydroxyacyl-CoA dehydrogenase / enoyl-CoA hydratase / 3-hydroxybutyryl-CoA epimerase: SOO65_13185; 3-hydroxyacyl-CoA dehydrogenase / enoyl-CoA hydratase / 3-hydroxybutyryl-CoA epimerase / enoyl-CoA isomerase: fadB.
11) (S)-3-Hydroxydodecanoyl-CoA <=> 3-Oxododecanoyl-CoA. (S)-3-Hydroxydodecanoyl-CoA + NAD+ <=> 3-Oxododecanoyl-CoA + NADH + H+ (R04741, EC 1.1.1.35). Catalysed by 3-hydroxyacyl-CoA dehydrogenase / enoyl-CoA hydratase / 3-hydroxybutyryl-CoA epimerase: SOO65_13185; 3-hydroxyacyl-CoA dehydrogenase / enoyl-CoA hydratase / 3-hydroxybutyryl-CoA epimerase / enoyl-CoA isomerase: fadB.
12) 3-Oxododecanoyl-CoA <=> Decanoyl-CoA + Acetyl-CoA. Decanoyl-CoA + Acetyl-CoA <=> CoA + 3-Oxododecanoyl-CoA (R04742, EC 2.3.1.16). Catalysed by acetyl-CoA acyltransferase: fadA, SOO65_13190.
13) Decanoyl-CoA <=> trans-Dec-2-enoyl-CoA. Decanoyl-CoA + FAD <=> trans-Dec-2-enoyl-CoA + FADH2 (R04754, EC 1.3.8.7). Catalysed by acyl-CoA dehydrogenase: SOO65_01095.
14) trans-Dec-2-enoyl-CoA <=> (S)-Hydroxydecanoyl-CoA. (S)-Hydroxydecanoyl-CoA <=> trans-Dec-2-enoyl-CoA + H2O (R04744, EC 4.2.1.17). Catalysed by enoyl-CoA hydratase: SOO65_06020; 3-hydroxyacyl-CoA dehydrogenase / enoyl-CoA hydratase / 3-hydroxybutyryl-CoA epimerase: SOO65_13185; 3-hydroxyacyl-CoA dehydrogenase / enoyl-CoA hydratase / 3-hydroxybutyryl-CoA epimerase / enoyl-CoA isomerase: fadB.
15) (S)-Hydroxydecanoyl-CoA <=> 3-Oxodecanoyl-CoA. Reaction R04743. No gene is listed for this step.
16) 3-Oxodecanoyl-CoA <=> Octanoyl-CoA + Acetyl-CoA. Octanoyl-CoA + Acetyl-CoA <=> CoA + 3-Oxodecanoyl-CoA (R03778, EC 2.3.1.16). Catalysed by acetyl-CoA acyltransferase: fadA, SOO65_13190.
17) Octanoyl-CoA <=> trans-Oct-2-enoyl-CoA. Octanoyl-CoA + FAD <=> trans-Oct-2-enoyl-CoA + FADH2 (R03777, EC 1.3.8.7). Catalysed by acyl-CoA dehydrogenase: SOO65_01095.
18) trans-Oct-2-enoyl-CoA <=> (S)-3-Hydroxyoctanoyl-CoA. (S)-3-Hydroxyoctanoyl-CoA <=> trans-Oct-2-enoyl-CoA + H2O (R04746, EC 4.2.1.17). Catalysed by enoyl-CoA hydratase: SOO65_06020; 3-hydroxyacyl-CoA dehydrogenase / enoyl-CoA hydratase / 3-hydroxybutyryl-CoA epimerase: SOO65_13185; 3-hydroxyacyl-CoA dehydrogenase / enoyl-CoA hydratase / 3-hydroxybutyryl-CoA epimerase / enoyl-CoA isomerase: fadB.
19) (S)-3-Hydroxyoctanoyl-CoA <=> 3-Oxooctanoyl-CoA. (S)-3-Hydroxyoctanoyl-CoA + NAD+ <=> 3-Oxooctanoyl-CoA + NADH + H+ (R04745, EC 1.1.1.35). Catalysed by 3-hydroxyacyl-CoA dehydrogenase / enoyl-CoA hydratase / 3-hydroxybutyryl-CoA epimerase: SOO65_13185; 3-hydroxyacyl-CoA dehydrogenase / enoyl-CoA hydratase / 3-hydroxybutyryl-CoA epimerase / enoyl-CoA isomerase: fadB.
20) 3-Oxooctanoyl-CoA <=> Hexanoyl-CoA + Acetyl-CoA. Hexanoyl-CoA + Acetyl-CoA <=> CoA + 3-Oxooctanoyl-CoA (R04747, EC 2.3.1.16). Catalysed by acetyl-CoA acyltransferase: fadA, SOO65_13190.
21) Hexanoyl-CoA <=> trans-Hex-2-enoyl-CoA. Hexanoyl-CoA + FAD <=> trans-Hex-2-enoyl-CoA + FADH2 (R04751, EC 1.3.8.1, 1.3.8.7). Catalysed by butyryl-CoA dehydrogenase: SOO65_17485; acyl-CoA dehydrogenase: SOO65_01095.
22) trans-Hex-2-enoyl-CoA <=> (S)-Hydroxyhexanoyl-CoA. (S)-Hydroxyhexanoyl-CoA <=> trans-Hex-2-enoyl-CoA + H2O (R04749, EC 4.2.1.17). Catalysed by enoyl-CoA hydratase: SOO65_06020; 3-hydroxyacyl-CoA dehydrogenase / enoyl-CoA hydratase / 3-hydroxybutyryl-CoA epimerase: SOO65_13185; 3-hydroxyacyl-CoA dehydrogenase / enoyl-CoA hydratase / 3-hydroxybutyryl-CoA epimerase / enoyl-CoA isomerase: fadB.
23) (S)-Hydroxyhexanoyl-CoA <=> 3-Oxohexanoyl-CoA. (S)-Hydroxyhexanoyl-CoA + NAD+ <=> 3-Oxohexanoyl-CoA + NADH + H+ (R04748, EC 1.1.1.35). Catalysed by 3-hydroxyacyl-CoA dehydrogenase / enoyl-CoA hydratase / 3-hydroxybutyryl-CoA epimerase: SOO65_13185; 3-hydroxyacyl-CoA dehydrogenase / enoyl-CoA hydratase / 3-hydroxybutyryl-CoA epimerase / enoyl-CoA isomerase: fadB.
24) 3-Oxohexanoyl-CoA <=> Butanoyl-CoA + Acetyl-CoA. Acetyl-CoA + Butanoyl-CoA <=> CoA + 3-Oxohexanoyl-CoA (R01177, EC 2.3.1.16, 2.3.1.9). Catalysed by acetyl-CoA C-acetyltransferase: SOO65_10105, SOO65_17460; acetyl-CoA acyltransferase: fadA, SOO65_13190.
25) Butanoyl-CoA <=> Crotonoyl-CoA. Butanoyl-CoA + FAD <=> FADH2 + Crotonoyl-CoA (R01175, EC 1.3.8.1, 1.3.8.7). Catalysed by butyryl-CoA dehydrogenase: SOO65_17485; acyl-CoA dehydrogenase: SOO65_01095.
26) Crotonoyl-CoA <=> (S)-3-Hydroxybutanoyl-CoA. (S)-3-Hydroxybutanoyl-CoA <=> Crotonoyl-CoA + H2O (R03026, EC 4.2.1.150, 4.2.1.17). Catalysed by enoyl-CoA hydratase: SOO65_06020; short-chain-enoyl-CoA hydratase: SOO65_17490; 3-hydroxyacyl-CoA dehydrogenase / enoyl-CoA hydratase / 3-hydroxybutyryl-CoA epimerase: SOO65_13185; 3-hydroxyacyl-CoA dehydrogenase / enoyl-CoA hydratase / 3-hydroxybutyryl-CoA epimerase / enoyl-CoA isomerase: fadB.
27) (S)-3-Hydroxybutanoyl-CoA <=> Acetoacetyl-CoA. (S)-3-Hydroxybutanoyl-CoA + NAD+ <=> Acetoacetyl-CoA + NADH + H+ (R01975, EC 1.1.1.35). Catalysed by 3-hydroxyacyl-CoA dehydrogenase / enoyl-CoA hydratase / 3-hydroxybutyryl-CoA epimerase: SOO65_13185; 3-hydroxyacyl-CoA dehydrogenase / enoyl-CoA hydratase / 3-hydroxybutyryl-CoA epimerase / enoyl-CoA isomerase: fadB.
28) Acetoacetyl-CoA <=> Acetyl-CoA. 2 Acetyl-CoA <=> CoA + Acetoacetyl-CoA (R00238, EC 2.3.1.16, 2.3.1.9). Catalysed by acetyl-CoA C-acetyltransferase: SOO65_10105, SOO65_17460; acetyl-CoA acyltransferase: fadA, SOO65_13190.

## Reaction sequence 3
1) Acetyl-CoA + Oxaloacetate <=> Citrate. Citrate + CoA <=> Acetyl-CoA + H2O + Oxaloacetate (R00351, EC 2.3.3.1). Catalysed by citrate synthase: SOO65_14645.
2) Citrate <=> Isocitrate. Citrate <=> cis-Aconitate + H2O (R01325, EC 4.2.1.3). Catalysed by aconitate hydratase A / 2-methylisocitrate dehydratase: acnA (SOO65_11580). Then: Isocitrate <=> cis-Aconitate + H2O (R01900, EC 4.2.1.3). Catalysed by aconitate hydratase A / 2-methylisocitrate dehydratase: acnA. Alternatively: Citrate <=> Isocitrate (R01324, EC 4.2.1.3). Catalysed by aconitate hydratase A / 2-methylisocitrate dehydratase: acnA.
3) Isocitrate <=> 2-Oxoglutarate. Isocitrate + NADP+ <=> Oxalosuccinate + NADPH + H+ (R01899, EC 1.1.1.42). Catalysed by isocitrate dehydrogenase: SOO65_15880. Then: Oxalosuccinate <=> 2-Oxoglutarate + CO2 (R00268, EC 1.1.1.42). Catalysed by isocitrate dehydrogenase: SOO65_15880. Alternatively: Isocitrate + NADP+ <=> 2-Oxoglutarate + CO2 + NADPH + H+ (R00267, EC 1.1.1.42). Catalysed by isocitrate dehydrogenase: SOO65_15880.
4) 2-Oxoglutarate + Enzyme N6-(lipoyl)lysine => [Dihydrolipoyllysine-residue succinyltransferase] S-succinyldihydrolipoyllysine. 2-Oxoglutarate + Thiamin diphosphate <=> 3-Carboxy-1-hydroxypropyl-ThPP + CO2 (R00621, EC 1.2.4.2). Catalysed by 2-oxoglutarate dehydrogenase E1 component: SOO65_11545. Then: 3-Carboxy-1-hydroxypropyl-ThPP + Enzyme N6-(lipoyl)lysine <=> [Dihydrolipoyllysine-residue succinyltransferase] S-succinyldihydrolipoyllysine + Thiamin diphosphate (R03316, EC 1.2.4.2). Catalysed by 2-oxoglutarate dehydrogenase E1 component: SOO65_11545. Alternatively: 2-Oxoglutarate + Enzyme N6-(lipoyl)lysine <=> [Dihydrolipoyllysine-residue succinyltransferase] S-succinyldihydrolipoyllysine + CO2 (R01700, EC 1.2.4.2). Catalysed by 2-oxoglutarate dehydrogenase E1 component: SOO65_11545.
5) [Dihydrolipoyllysine-residue succinyltransferase] S-succinyldihydrolipoyllysine => Succinyl-CoA + Enzyme N6-(dihydrolipoyl)lysine. Succinyl-CoA + Enzyme N6-(dihydrolipoyl)lysine <=> CoA + [Dihydrolipoyllysine-residue succinyltransferase] S-succinyldihydrolipoyllysine (R02570, EC 2.3.1.61). Catalysed by 2-oxoglutarate dehydrogenase E2 component (dihydrolipoamide succinyltransferase): odhB (SOO65_11550), SOO65_15355.
6) Enzyme N6-(dihydrolipoyl)lysine <=> Enzyme N6-(lipoyl)lysine. Enzyme N6-(dihydrolipoyl)lysine + NAD+ <=> Enzyme N6-(lipoyl)lysine + NADH + H+ (R07618, EC 1.8.1.4). Catalysed by dihydrolipoyl dehydrogenase: lpdA (SOO65_11555), lpdA (SOO65_15360).
7) Succinyl-CoA <=> Succinate. ATP + Succinate + CoA <=> ADP + Orthophosphate + Succinyl-CoA (R00405, EC 6.2.1.5). Catalysed by succinyl-CoA synthetase alpha subunit: sucD (SOO65_05840); succinyl-CoA synthetase beta subunit: sucC (SOO65_05835).
8) Succinate <=> Fumarate. Quinone + Succinate <=> Hydroquinone + Fumarate (R02164, EC 1.3.5.1). Catalysed by succinate dehydrogenase flavoprotein subunit: SOO65_06740; succinate dehydrogenase iron-sulfur subunit: SOO65_06735; succinate dehydrogenase cytochrome b subunit: SOO65_06745.
9) Fumarate <=> (S)-Malate. (S)-Malate <=> Fumarate + H2O (R01082, EC 4.2.1.2). Catalysed by fumarate hydratase subunit alpha: SOO65_10200; fumarate hydratase subunit beta: SOO65_10195; fumarate hydratase, class II: fumC (SOO65_19330).
10) (S)-Malate <=> Oxaloacetate. (S)-Malate + NAD+ <=> Oxaloacetate + NADH + H+ (R00342, EC 1.1.1.37). Catalysed by malate dehydrogenase: SOO65_06500.

## Reaction sequence 4
1) alpha-D-Glucose <=> alpha-D-Glucose 6-phosphate. ATP + alpha-D-Glucose <=> ADP + alpha-D-Glucose 6-phosphate (R01786, EC 2.7.1.2). Catalysed by glucokinase: SOO65_10485.
2) alpha-D-Glucose 6-phosphate <=> D-Fructose 6-phosphate (R13199, EC 5.3.1.9). Catalysed by glucose-6-phosphate isomerase: SOO65_17400.
3) D-Fructose 6-phosphate <=> D-Fructose 1,6-bisphosphate. ATP + D-Fructose 6-phosphate <=> ADP + D-Fructose 1,6-bisphosphate (R00756, EC 2.7.1.11). Catalysed by 6-phosphofructokinase 1: pfkA (SOO65_20100).
4) D-Fructose 1,6-bisphosphate <=> Glycerone phosphate + D-Glyceraldehyde 3-phosphate (R01068, EC 4.1.2.13). Catalysed by fructose-bisphosphate aldolase, class II: fbaA (SOO65_13395).
5) Glycerone phosphate <=> D-Glyceraldehyde 3-phosphate. D-Glyceraldehyde 3-phosphate <=> Glycerone phosphate (R01015, EC 5.3.1.1). Catalysed by triosephosphate isomerase (TIM): tpiA (SOO65_19515).
6) D-Glyceraldehyde 3-phosphate <=> 3-Phospho-D-glyceroyl phosphate. D-Glyceraldehyde 3-phosphate + Orthophosphate + NAD+ <=> 3-Phospho-D-glyceroyl phosphate + NADH + H+ (R01061, EC 1.2.1.12). Catalysed by glyceraldehyde 3-phosphate dehydrogenase (phosphorylating): gap (SOO65_19505).
7) 3-Phospho-D-glyceroyl phosphate <=> 3-Phospho-D-glycerate. ATP + 3-Phospho-D-glycerate <=> ADP + 3-Phospho-D-glyceroyl phosphate (R01512, EC 2.7.2.3). Catalysed by phosphoglycerate kinase: SOO65_19510.
8) 3-Phospho-D-glycerate <=> 2-Phospho-D-glycerate. 2-Phospho-D-glycerate <=> 3-Phospho-D-glycerate (R01518, EC 5.4.2.12). Catalysed by 2,3-bisphosphoglycerate-independent phosphoglycerate mutase: gpmI (SOO65_20095).
9) 2-Phospho-D-glycerate <=> Phosphoenolpyruvate. 2-Phospho-D-glycerate <=> Phosphoenolpyruvate + H2O (R00658, EC 4.2.1.11). Catalysed by enolase 1/2/3: eno (SOO65_06215).
10) Phosphoenolpyruvate <=> Pyruvate. ATP + Pyruvate <=> ADP + Phosphoenolpyruvate (R00200, EC 2.7.1.40). Catalysed by pyruvate kinase: pyk (SOO65_17635).

## Reaction sequence 5
1) ADP <=> dADP. dADP + Thioredoxin disulfide + H2O <=> Thioredoxin + ADP (R02017, EC 1.17.4.1). Catalysed by ribonucleoside-diphosphate reductase alpha chain: SOO65_10005; ribonucleoside-diphosphate reductase beta chain: SOO65_10000.
2) dADP <=> dATP. ATP + dADP <=> ADP + dATP (R01137, EC 2.7.4.6). Catalysed by nucleoside-diphosphate kinase: ndk (SOO65_05845).
3) New starting compound: GDP <=> dGDP. dGDP + Thioredoxin disulfide + H2O <=> GDP + Thioredoxin (R02019, EC 1.17.4.1). Catalysed by ribonucleoside-diphosphate reductase alpha chain: SOO65_10005; ribonucleoside-diphosphate reductase beta chain: SOO65_10000.
4) dGDP <=> dGTP. ATP + dGDP <=> ADP + dGTP (R01857, EC 2.7.4.6). Catalysed by nucleoside-diphosphate kinase: ndk.
5) New starting compound: CDP <=> dCDP. dCDP + Thioredoxin disulfide + H2O <=> Thioredoxin + CDP (R02024, EC 1.17.4.1). Catalysed by ribonucleoside-diphosphate reductase alpha chain: SOO65_10005; ribonucleoside-diphosphate reductase beta chain: SOO65_10000.
6) dCDP <=> dCTP. ATP + dCDP <=> ADP + dCTP (R02326, EC 2.7.4.6). Catalysed by nucleoside-diphosphate kinase: ndk.
7) New starting compound: UDP <=> dUDP. dUDP + Thioredoxin disulfide + H2O <=> Thioredoxin + UDP (R02018, EC 1.17.4.1). Catalysed by ribonucleoside-diphosphate reductase alpha chain: SOO65_10005; ribonucleoside-diphosphate reductase beta chain: SOO65_10000.
8) dUDP <=> dUTP. ATP + dUDP <=> ADP + dUTP (R02331, EC 2.7.4.6). Catalysed by nucleoside-diphosphate kinase: ndk.

## Reaction sequence 6
1) GTP <=> Formamidopyrimidine nucleoside triphosphate. GTP + H2O <=> Formamidopyrimidine nucleoside triphosphate (R00428, EC 3.5.4.16). Catalysed by GTP cyclohydrolase IA: folE (SOO65_09570).
2) Formamidopyrimidine nucleoside triphosphate <=> 2,5-Diaminopyrimidine nucleoside triphosphate. Formamidopyrimidine nucleoside triphosphate + H2O <=> 2,5-Diaminopyrimidine nucleoside triphosphate + Formate (R05046, EC 3.5.4.16). Catalysed by GTP cyclohydrolase IA: folE.
3) 2,5-Diaminopyrimidine nucleoside triphosphate <=> 2,5-Diamino-6-(5'-triphosphoryl-3',4'-trihydroxy-2'-oxopentyl)-amino-4-oxopyrimidine (R05048, EC 3.5.4.16). Catalysed by GTP cyclohydrolase IA: folE.
4) 2,5-Diamino-6-(5'-triphosphoryl-3',4'-trihydroxy-2'-oxopentyl)-amino-4-oxopyrimidine <=> 7,8-Dihydroneopterin 3'-triphosphate. 7,8-Dihydroneopterin 3'-triphosphate + H2O <=> 2,5-Diamino-6-(5'-triphosphoryl-3',4'-trihydroxy-2'-oxopentyl)-amino-4-oxopyrimidine (R04639, EC 3.5.4.16). Catalysed by GTP cyclohydrolase IA: folE.
5) 7,8-Dihydroneopterin 3'-triphosphate <=> 6-Carboxy-5,6,7,8-tetrahydropterin. 7,8-Dihydroneopterin 3'-triphosphate + H2O <=> 6-Carboxy-5,6,7,8-tetrahydropterin + Acetaldehyde + Triphosphate (R09959, EC 4.1.2.50). Catalysed by 6-pyruvoyltetrahydropterin/6-carboxytetrahydropterin synthase: SOO65_06160, SOO65_10065.
6) 6-Carboxy-5,6,7,8-tetrahydropterin <=> 7-Carboxy-7-carbaguanine. 6-Carboxy-5,6,7,8-tetrahydropterin <=> 7-Carboxy-7-carbaguanine + Ammonia (R10002, EC 4.3.99.3). Catalysed by 7-carboxy-7-deazaguanine synthase: SOO65_06675.
7) 7-Carboxy-7-carbaguanine <=> 7-Cyano-7-carbaguanine. 2 ATP + Ammonia + 7-Carboxy-7-carbaguanine <=> 2 AMP + 2 Diphosphate + 7-Cyano-7-carbaguanine (R09978, EC 6.3.4.20). Catalysed by 7-cyano-7-deazaguanine synthase: queC (SOO65_03810), queC (SOO65_17930).
8) 7-Cyano-7-carbaguanine <=> 7-Aminomethyl-7-carbaguanine. 7-Aminomethyl-7-carbaguanine + 2 NADP+ <=> 7-Cyano-7-carbaguanine + 2 NADPH + 2 H+ (R07605, EC 1.7.1.13). Catalysed by 7-cyano-7-deazaguanine reductase: queF (SOO65_13530).

## Reaction sequence 7
1) D-Fructose 6-phosphate <=> D-Glucosamine 6-phosphate. L-Glutamine + D-Fructose 6-phosphate <=> L-Glutamate + D-Glucosamine 6-phosphate (R00768, EC 2.6.1.16). Catalysed by glutamine---fructose-6-phosphate transaminase (isomerizing): glmS (SOO65_02475).
2) D-Glucosamine 6-phosphate <=> alpha-D-Glucosamine 1-phosphate. alpha-D-Glucosamine 1-phosphate <=> D-Glucosamine 6-phosphate (R02060, EC 5.4.2.10). Catalysed by phosphoglucosamine mutase: glmM (SOO65_13490).
3) alpha-D-Glucosamine 1-phosphate <=> N-Acetyl-alpha-D-glucosamine 1-phosphate. Acetyl-CoA + alpha-D-Glucosamine 1-phosphate <=> CoA + N-Acetyl-alpha-D-glucosamine 1-phosphate (R05332, EC 2.3.1.157). Catalysed by bifunctional UDP-N-acetylglucosamine pyrophosphorylase / glucosamine-1-phosphate N-acetyltransferase: glmU (SOO65_02470).
4) N-Acetyl-alpha-D-glucosamine 1-phosphate <=> UDP-N-acetyl-alpha-D-glucosamine. UTP + N-Acetyl-alpha-D-glucosamine 1-phosphate <=> Diphosphate + UDP-N-acetyl-alpha-D-glucosamine (R00416, EC 2.7.7.23). Catalysed by bifunctional UDP-N-acetylglucosamine pyrophosphorylase / glucosamine-1-phosphate N-acetyltransferase: glmU.
5) UDP-N-acetyl-alpha-D-glucosamine <=> UDP-N-acetyl-3-(1-carboxyvinyl)-D-glucosamine. Phosphoenolpyruvate + UDP-N-acetyl-alpha-D-glucosamine <=> UDP-N-acetyl-3-(1-carboxyvinyl)-D-glucosamine + Orthophosphate (R00660, EC 2.5.1.7). Catalysed by UDP-N-acetylglucosamine 1-carboxyvinyltransferase: murA (SOO65_18050).
6) UDP-N-acetyl-3-(1-carboxyvinyl)-D-glucosamine <=> UDP-N-acetylmuramate. UDP-N-acetylmuramate + NAD+ <=> UDP-N-acetyl-3-(1-carboxyvinyl)-D-glucosamine + NADH + H+ (R03191, EC 1.3.1.98). Catalysed by UDP-N-acetylmuramate dehydrogenase: SOO65_01840. Alternatively: UDP-N-acetylmuramate + NADP+ <=> UDP-N-acetyl-3-(1-carboxyvinyl)-D-glucosamine + NADPH + H+ (R03192, EC 1.3.1.98). Catalysed by UDP-N-acetylmuramate dehydrogenase: SOO65_01840.

## Reaction sequence 8
1) Acetyl-CoA + Oxaloacetate <=> Citrate. Reaction R00351 (SOO65_14645), as in step 1 of reaction sequence 3.
2) Citrate <=> cis-Aconitate. Reaction R01325 (acnA), as in step 2 of reaction sequence 3.
3) cis-Aconitate <=> Isocitrate. Reaction R01900 (acnA), as in step 2 of reaction sequence 3.
4) Isocitrate <=> Glyoxylate. Isocitrate <=> Succinate + Glyoxylate (R00479, EC 4.1.3.1). Catalysed by isocitrate/methylisocitrate lyase: aceA (SOO65_15805).
5) Acetyl-CoA + Glyoxylate <=> (S)-Malate. (S)-Malate + CoA <=> Acetyl-CoA + H2O + Glyoxylate (R00472, EC 2.3.3.9). Catalysed by malate synthase: SOO65_15810.
6) (S)-Malate <=> Oxaloacetate. Reaction R00342 (SOO65_06500), as in step 10 of reaction sequence 3.

## Reaction sequence 9 (genes listed for only part of it)
1) Geranylgeranyl diphosphate <=> Prephytoene diphosphate. 2 Geranylgeranyl diphosphate <=> Diphosphate + Prephytoene diphosphate (R02065, EC 2.5.1.32). Catalysed by 15-cis-phytoene synthase: SOO65_20750.
2) Prephytoene diphosphate <=> 15-cis-Phytoene. Prephytoene diphosphate <=> Diphosphate + 15-cis-Phytoene (R04218, EC 2.5.1.32). Catalysed by 15-cis-phytoene synthase: SOO65_20750.
3) 15-cis-Phytoene <=> 15,9'-dicis-Phytofluene. Reaction R09653. No gene is listed for this step.
4) 15,9'-dicis-Phytofluene <=> 9,15,9'-tricis-zeta-Carotene. Reaction R09654. No gene is listed for this step.
5) 9,15,9'-tricis-zeta-Carotene <=> 9,9'-dicis-zeta-Carotene. Reaction R09655. No gene is listed for this step.
6) 9,9'-dicis-zeta-Carotene <=> 7,9,9'-tricis-Neurosporene. Reaction R09656. No gene is listed for this step.

This pathway is Metabolic pathways - Peredibacter starrii.
KEGG pathway psti01100
Class: Pathway map
